GintestinalisAssemblageBGS (maureencarey/paradigm): Peptide metabolism
Organism: an organism or community that the file does not name
4 reactions.
The model file names no subsystems; reactions are grouped by the subsystem or pathway that their identifiers have in BiGG, VMH, KEGG or MetaCyc, so a group may be only a fragment of its pathway.

- Asparaginyl-Phenylalanyl-Aspartate + 2 H2O => L-Asparagine + L-Aspartate + L-Phenylalanine in the cytoplasm. Metabolism (Formation/Degradation) of AsnPheAsp, no gene assigned.
- Asparaginyl-Asparaginyl-Arginine + 2 H2O => L-Arginine + 2 L-Asparagine in the cytoplasm. Metabolism (Formation/Degradation) of AsnAsnArg, no gene assigned.
- 2 H2O + Tryptophanyl-Aspartyl-Aspartate => 2 L-Aspartate + L-Tryptophan in the cytoplasm. Metabolism (Formation/Degradation) of TrpAspAsp, no gene assigned.
- Asparaginyl-Tyrosyl-Phenylalanine + 2 H2O => L-Asparagine + L-Phenylalanine + L-Tyrosine in the cytoplasm. Metabolism (Formation/Degradation) of AsntyrPhe, no gene assigned.